# Biosynthesis of secondary metabolites - Nocardia iowensis (part 1 of 3)
KEGG pathway nie01110
Organism: Nocardia iowensis (Prokaryotes > Bacteria > Actinomycetota > Nocardia)
Projected from a reference pathway through KEGG orthologs, so not all of it need apply to this organism.
Class: Pathway map

Valine/isoleucine biosynthesis, pyruvate => valine / 2-oxobutanoate => isoleucine (module M00019, complete in this genome)
(1) Pyruvate <=> (S)-2-Acetolactate. (S)-2-Acetolactate + CO2 <=> 2 Pyruvate (R00226, EC 2.2.1.6). Catalysed by acetolactate synthase I/II/III large subunit: KV110_24405, KV110_30845; acetolactate synthase I/III small subunit: ilvN (KV110_30840).
(2) (S)-2-Acetolactate <=> 3-Hydroxy-3-methyl-2-oxobutanoic acid (R05071, EC 1.1.1.86). Catalysed by ketol-acid reductoisomerase: ilvC (KV110_30835).
(3) 3-Hydroxy-3-methyl-2-oxobutanoic acid <=> (R)-2,3-Dihydroxy-3-methylbutanoate. (R)-2,3-Dihydroxy-3-methylbutanoate + NADP+ <=> 3-Hydroxy-3-methyl-2-oxobutanoic acid + NADPH + H+ (R04440, EC 1.1.1.86). Catalysed by ketol-acid reductoisomerase: ilvC.
- Alternative to steps 2-3: (S)-2-Acetolactate => (R)-2,3-Dihydroxy-3-methylbutanoate. (R)-2,3-Dihydroxy-3-methylbutanoate + NADP+ <=> (S)-2-Acetolactate + NADPH + H+ (R04439, EC 1.1.1.86). Catalysed by ketol-acid reductoisomerase: ilvC.
(4) (R)-2,3-Dihydroxy-3-methylbutanoate <=> 3-Methyl-2-oxobutanoic acid. (R)-2,3-Dihydroxy-3-methylbutanoate <=> 3-Methyl-2-oxobutanoic acid + H2O (R04441, EC 4.2.1.9). Catalysed by dihydroxy-acid dehydratase: ilvD (KV110_13625), ilvD (KV110_30855).
(5) 3-Methyl-2-oxobutanoic acid <=> L-Valine. L-Valine + 2-Oxoglutarate <=> 3-Methyl-2-oxobutanoic acid + L-Glutamate (R01214, EC 2.6.1.42). Catalysed by branched-chain amino acid aminotransferase: KV110_02185, KV110_11330.
(6) New starting compound: 2-Oxobutanoate <=> (S)-2-Aceto-2-hydroxybutanoate. Pyruvate + 2-Oxobutanoate <=> (S)-2-Aceto-2-hydroxybutanoate + CO2 (R08648, EC 2.2.1.6). Catalysed by acetolactate synthase I/II/III large subunit: KV110_24405, KV110_30845; acetolactate synthase I/III small subunit: ilvN.
(7) (S)-2-Aceto-2-hydroxybutanoate <=> (R)-3-Hydroxy-3-methyl-2-oxopentanoate (R05069, EC 1.1.1.86). Catalysed by ketol-acid reductoisomerase: ilvC.
(8) (R)-3-Hydroxy-3-methyl-2-oxopentanoate <=> (R)-2,3-Dihydroxy-3-methylpentanoate. (R)-2,3-Dihydroxy-3-methylpentanoate + NADP+ <=> (R)-3-Hydroxy-3-methyl-2-oxopentanoate + NADPH + H+ (R05068, EC 1.1.1.86). Catalysed by ketol-acid reductoisomerase: ilvC.
(9) (R)-2,3-Dihydroxy-3-methylpentanoate <=> (S)-3-Methyl-2-oxopentanoic acid. (R)-2,3-Dihydroxy-3-methylpentanoate <=> (S)-3-Methyl-2-oxopentanoic acid + H2O (R05070, EC 4.2.1.9). Catalysed by dihydroxy-acid dehydratase: ilvD.
(10) (S)-3-Methyl-2-oxopentanoic acid <=> L-Isoleucine. L-Isoleucine + 2-Oxoglutarate <=> (S)-3-Methyl-2-oxopentanoic acid + L-Glutamate (R02199, EC 2.6.1.42). Catalysed by branched-chain amino acid aminotransferase: KV110_02185, KV110_11330.

Histidine biosynthesis, PRPP => histidine (module M00026, complete in this genome)
(1) 5-Phospho-alpha-D-ribose 1-diphosphate <=> 1-(5-Phospho-D-ribosyl)-ATP. 1-(5-Phospho-D-ribosyl)-ATP + Diphosphate <=> ATP + 5-Phospho-alpha-D-ribose 1-diphosphate (R01071, EC 2.4.2.17). Catalysed by ATP phosphoribosyltransferase: hisG (KV110_26250).
(2) 1-(5-Phospho-D-ribosyl)-ATP <=> Phosphoribosyl-AMP. 1-(5-Phospho-D-ribosyl)-ATP + H2O <=> Phosphoribosyl-AMP + Diphosphate (R04035, EC 3.6.1.31). Catalysed by phosphoribosyl-ATP pyrophosphohydrolase: KV110_26255.
(3) Phosphoribosyl-AMP <=> 5-(5-Phospho-D-ribosylaminoformimino)-1-(5-phosphoribosyl)-imidazole-4-carboxamide. Phosphoribosyl-AMP + H2O <=> 5-(5-Phospho-D-ribosylaminoformimino)-1-(5-phosphoribosyl)-imidazole-4-carboxamide (R04037, EC 3.5.4.19). Catalysed by phosphoribosyl-AMP cyclohydrolase: hisI (KV110_12285).
(4) 5-(5-Phospho-D-ribosylaminoformimino)-1-(5-phosphoribosyl)-imidazole-4-carboxamide <=> N-(5'-Phospho-D-1'-ribulosylformimino)-5-amino-1-(5''-phospho-D-ribosyl)-4-imidazolecarboxamide (R04640, EC 5.3.1.16). Catalysed by phosphoribosyl isomerase A: priA (KV110_12255).
(5) N-(5'-Phospho-D-1'-ribulosylformimino)-5-amino-1-(5''-phospho-D-ribosyl)-4-imidazolecarboxamide <=> D-erythro-1-(Imidazol-4-yl)glycerol 3-phosphate. N-(5'-Phospho-D-1'-ribulosylformimino)-5-amino-1-(5''-phospho-D-ribosyl)-4-imidazolecarboxamide + L-Glutamine <=> D-erythro-1-(Imidazol-4-yl)glycerol 3-phosphate + 1-(5'-Phosphoribosyl)-5-amino-4-imidazolecarboxamide + L-Glutamate (R04558, EC 4.3.2.10). Catalysed by imidazole glycerol-phosphate synthase subunit HisF: hisF (KV110_12265); imidazole glycerol-phosphate synthase subunit HisH: hisH (KV110_12235).
(6) D-erythro-1-(Imidazol-4-yl)glycerol 3-phosphate <=> 3-(Imidazol-4-yl)-2-oxopropyl phosphate. D-erythro-1-(Imidazol-4-yl)glycerol 3-phosphate <=> 3-(Imidazol-4-yl)-2-oxopropyl phosphate + H2O (R03457, EC 4.2.1.19). Catalysed by imidazoleglycerol-phosphate dehydratase: hisB (KV110_12230).
(7) 3-(Imidazol-4-yl)-2-oxopropyl phosphate <=> L-Histidinol phosphate. L-Histidinol phosphate + 2-Oxoglutarate <=> 3-(Imidazol-4-yl)-2-oxopropyl phosphate + L-Glutamate (R03243, EC 2.6.1.9). Catalysed by histidinol-phosphate aminotransferase: hisC (KV110_00980), cobC (KV110_11015), KV110_12225.
(8) L-Histidinol phosphate <=> L-Histidinol. L-Histidinol phosphate + H2O <=> L-Histidinol + Orthophosphate (R03013, EC 3.1.3.15). Catalysed by histidinol-phosphatase: hisN (KV110_32860).
(9) L-Histidinol <=> L-Histidinal. L-Histidinol + NAD+ <=> L-Histidinal + NADH + H+ (R03012, EC 1.1.1.23). Catalysed by histidinol dehydrogenase: hisD (KV110_12220).
(10) L-Histidinal <=> L-Histidine. L-Histidinal + H2O + NAD+ <=> L-Histidine + NADH + H+ (R01163, EC 1.1.1.23). Catalysed by histidinol dehydrogenase: hisD.

Heme biosynthesis, plants and bacteria, glutamate => heme (module M00121, complete in this genome)
(1) L-Glutamate <=> L-Glutamyl-tRNA(Glu). tRNA(Glu) + L-Glutamate + ATP <=> L-Glutamyl-tRNA(Glu) + Diphosphate + AMP (R05578, EC 6.1.1.17). Catalysed by glutamyl-tRNA synthetase: gluQRS (KV110_01195), gltX (KV110_30640).
(2) L-Glutamyl-tRNA(Glu) <=> (S)-4-Amino-5-oxopentanoate. L-Glutamyl-tRNA(Glu) + NADPH + H+ <=> (S)-4-Amino-5-oxopentanoate + tRNA(Glu) + NADP+ (R04109, EC 1.2.1.70). Catalysed by glutamyl-tRNA reductase: hemA (KV110_09005), KV110_38015.
(3) (S)-4-Amino-5-oxopentanoate <=> 5-Aminolevulinate. 5-Aminolevulinate <=> (S)-4-Amino-5-oxopentanoate (R02272, EC 5.4.3.8). Catalysed by glutamate-1-semialdehyde 2,1-aminomutase: hemL (KV110_09040), KV110_19660, hemL (KV110_37945).
(4) 5-Aminolevulinate <=> Porphobilinogen. 2 5-Aminolevulinate <=> Porphobilinogen + 2 H2O (R00036, EC 4.2.1.24). Catalysed by porphobilinogen synthase: hemB (KV110_09015), hemB (KV110_37980).
(5) Porphobilinogen <=> Hydroxymethylbilane. 4 Porphobilinogen + H2O <=> Hydroxymethylbilane + 4 Ammonia (R00084, EC 2.5.1.61). Catalysed by hydroxymethylbilane synthase: hemC (KV110_09010), hemC (KV110_38010).
(6) Hydroxymethylbilane <=> Uroporphyrinogen III. Hydroxymethylbilane <=> Uroporphyrinogen III + H2O (R03165, EC 4.2.1.75). Catalysed by uroporphyrinogen-III synthase: KV110_33860; uroporphyrinogen III methyltransferase / synthase: KV110_38005.
(7) Uroporphyrinogen III <=> Coproporphyrinogen III. Uroporphyrinogen III <=> Coproporphyrinogen III + 4 CO2 (R03197, EC 4.1.1.37). Catalysed by uroporphyrinogen decarboxylase: hemE (KV110_09020), hemE (KV110_28445).
(8) Coproporphyrinogen III <=> Protoporphyrinogen IX. Coproporphyrinogen III + Oxygen <=> Protoporphyrinogen IX + 2 CO2 + 2 H2O (R03220, EC 1.3.3.3). Catalysed by coproporphyrinogen III oxidase: hemF (KV110_09025).
(9) Protoporphyrinogen IX <=> Protoporphyrin. Protoporphyrinogen IX + 3 Oxygen <=> Protoporphyrin + 3 Hydrogen peroxide (R03222, EC 1.3.3.4). Catalysed by protoporphyrinogen/coproporphyrinogen III oxidase: hemG (KV110_09000), KV110_28435.
(10) Protoporphyrin <=> Heme. Protoporphyrin + Fe2+ <=> Heme + 2 H+ (R00310, EC 4.98.1.1). Catalysed by protoporphyrin/coproporphyrin ferrochelatase: KV110_26810.

C5 isoprenoid biosynthesis, non-mevalonate pathway (module M00096, complete in this genome)
(1) D-Glyceraldehyde 3-phosphate + Pyruvate <=> 1-Deoxy-D-xylulose 5-phosphate. Pyruvate + D-Glyceraldehyde 3-phosphate <=> 1-Deoxy-D-xylulose 5-phosphate + CO2 (R05636, EC 2.2.1.7). Catalysed by 1-deoxy-D-xylulose-5-phosphate synthase: dxs (KV110_28475).
(2) 1-Deoxy-D-xylulose 5-phosphate <=> 2-C-Methyl-D-erythritol 4-phosphate. 2-C-Methyl-D-erythritol 4-phosphate + NADP+ <=> 1-Deoxy-D-xylulose 5-phosphate + NADPH + H+ (R05688, EC 1.1.1.267). Catalysed by 1-deoxy-D-xylulose-5-phosphate reductoisomerase: dxr (KV110_29850).
(3) 2-C-Methyl-D-erythritol 4-phosphate <=> 4-(Cytidine 5'-diphospho)-2-C-methyl-D-erythritol. 2-C-Methyl-D-erythritol 4-phosphate + CTP <=> 4-(Cytidine 5'-diphospho)-2-C-methyl-D-erythritol + Diphosphate (R05633, EC 2.7.7.60). Catalysed by 2-C-methyl-D-erythritol 4-phosphate cytidylyltransferase: ispD (KV110_02845).
(4) 4-(Cytidine 5'-diphospho)-2-C-methyl-D-erythritol <=> 2-Phospho-4-(cytidine 5'-diphospho)-2-C-methyl-D-erythritol. 4-(Cytidine 5'-diphospho)-2-C-methyl-D-erythritol + ATP <=> 2-Phospho-4-(cytidine 5'-diphospho)-2-C-methyl-D-erythritol + ADP (R05634, EC 2.7.1.148). Catalysed by 4-diphosphocytidyl-2-C-methyl-D-erythritol kinase: KV110_36325.
(5) 2-Phospho-4-(cytidine 5'-diphospho)-2-C-methyl-D-erythritol <=> 2-C-Methyl-D-erythritol 2,4-cyclodiphosphate. 2-Phospho-4-(cytidine 5'-diphospho)-2-C-methyl-D-erythritol <=> 2-C-Methyl-D-erythritol 2,4-cyclodiphosphate + CMP (R05637, EC 4.6.1.12). Catalysed by 2-C-methyl-D-erythritol 2,4-cyclodiphosphate synthase: ispF (KV110_02850).
(6) 2-C-Methyl-D-erythritol 2,4-cyclodiphosphate <=> 1-Hydroxy-2-methyl-2-butenyl 4-diphosphate. 2-C-Methyl-D-erythritol 2,4-cyclodiphosphate + 2 Reduced ferredoxin <=> 1-Hydroxy-2-methyl-2-butenyl 4-diphosphate + H2O + 2 Oxidized ferredoxin (R08689, EC 1.17.7.1). Catalysed by (E)-4-hydroxy-3-methylbut-2-enyl-diphosphate synthase: ispG (KV110_29840). Alternatively: 1-Hydroxy-2-methyl-2-butenyl 4-diphosphate + H2O + Oxidized flavodoxin <=> 2-C-Methyl-D-erythritol 2,4-cyclodiphosphate + Reduced flavodoxin (R10859, EC 1.17.7.3). Catalysed by (E)-4-hydroxy-3-methylbut-2-enyl-diphosphate synthase: ispG.
(7) 1-Hydroxy-2-methyl-2-butenyl 4-diphosphate <=> Isopentenyl diphosphate. 1-Hydroxy-2-methyl-2-butenyl 4-diphosphate + 2 Reduced ferredoxin + 2 H+ <=> Isopentenyl diphosphate + 2 Oxidized ferredoxin + H2O (R05884, EC 1.17.7.4). Catalysed by 4-hydroxy-3-methylbut-2-en-1-yl diphosphate reductase: KV110_35280.
(8) Isopentenyl diphosphate <=> Dimethylallyl diphosphate (R01123, EC 5.3.3.2). Catalysed by isopentenyl-diphosphate Delta-isomerase: idi (KV110_12985), idi (KV110_28265), fni (KV110_32265).

Siroheme biosynthesis, glutamyl-tRNA => siroheme (module M00846, complete in this genome)
(1) L-Glutamyl-tRNA(Glu) <=> (S)-4-Amino-5-oxopentanoate. Reaction R04109 (hemA, KV110_38015), as in step 2 of module M00121.
(2) (S)-4-Amino-5-oxopentanoate <=> 5-Aminolevulinate. Reaction R02272 (hemL, KV110_19660), as in step 3 of module M00121.
(3) 5-Aminolevulinate <=> Porphobilinogen. Reaction R00036 (hemB), as in step 4 of module M00121.
(4) Porphobilinogen <=> Hydroxymethylbilane. Reaction R00084 (hemC), as in step 5 of module M00121.
(5) Hydroxymethylbilane <=> Uroporphyrinogen III. Reaction R03165 (KV110_33860, KV110_38005), as in step 6 of module M00121.
(6) Uroporphyrinogen III <=> Precorrin 2. 2 S-Adenosyl-L-methionine + Uroporphyrinogen III <=> 2 S-Adenosyl-L-homocysteine + Precorrin 2 (R03194, EC 2.1.1.107). Catalysed by uroporphyrin-III C-methyltransferase / precorrin-2 dehydrogenase / sirohydrochlorin ferrochelatase: cobA (KV110_29590); uroporphyrinogen III methyltransferase / synthase: KV110_38005.
(7) Precorrin 2 <=> Sirohydrochlorin. Precorrin 2 + NAD+ <=> Sirohydrochlorin + NADH + H+ (R03947, EC 1.3.1.76). Catalysed by uroporphyrin-III C-methyltransferase / precorrin-2 dehydrogenase / sirohydrochlorin ferrochelatase: cobA.
(8) Sirohydrochlorin <=> Siroheme. Siroheme + 2 H+ <=> Fe2+ + Sirohydrochlorin (R02864, EC 4.99.1.4). Catalysed by uroporphyrin-III C-methyltransferase / precorrin-2 dehydrogenase / sirohydrochlorin ferrochelatase: cobA.

C5 isoprenoid biosynthesis, mevalonate pathway (module M00095, complete in this genome)
(1) Acetyl-CoA <=> Acetoacetyl-CoA. 2 Acetyl-CoA <=> CoA + Acetoacetyl-CoA (R00238, EC 2.3.1.16, 2.3.1.9). Catalysed by acetyl-CoA C-acetyltransferase: KV110_01930, KV110_03130, KV110_03185, KV110_03205, KV110_06940, KV110_13370, KV110_13380, KV110_13600, KV110_23000, KV110_32360, KV110_35560, KV110_39685, KV110_39940, KV110_40870; acetyl-CoA acyltransferase: KV110_05900, KV110_31630, KV110_34090, KV110_40400.
(2) Acetoacetyl-CoA + Acetyl-CoA <=> (S)-3-Hydroxy-3-methylglutaryl-CoA. (S)-3-Hydroxy-3-methylglutaryl-CoA + CoA <=> Acetyl-CoA + H2O + Acetoacetyl-CoA (R01978, EC 2.3.3.10). Catalysed by hydroxymethylglutaryl-CoA synthase: KV110_32255.
(3) (S)-3-Hydroxy-3-methylglutaryl-CoA <=> (R)-Mevalonate. (R)-Mevalonate + CoA + 2 NADP+ <=> (S)-3-Hydroxy-3-methylglutaryl-CoA + 2 NADPH + 2 H+ (R02082, EC 1.1.1.34). Catalysed by hydroxymethylglutaryl-CoA reductase (NADPH): KV110_32260.
(4) (R)-Mevalonate <=> (R)-5-Phosphomevalonate. ATP + (R)-Mevalonate <=> ADP + (R)-5-Phosphomevalonate (R02245, EC 2.7.1.36). Catalysed by mevalonate kinase: mvk (KV110_32280).
(5) (R)-5-Phosphomevalonate <=> (R)-5-Diphosphomevalonate. ATP + (R)-5-Phosphomevalonate <=> ADP + (R)-5-Diphosphomevalonate (R03245, EC 2.7.4.2). Catalysed by phosphomevalonate kinase: KV110_32270.
(6) (R)-5-Diphosphomevalonate <=> Isopentenyl diphosphate. ATP + (R)-5-Diphosphomevalonate <=> ADP + Orthophosphate + Isopentenyl diphosphate + CO2 (R01121, EC 4.1.1.33). Catalysed by diphosphomevalonate decarboxylase: mvaD (KV110_32275).
(7) Isopentenyl diphosphate <=> Dimethylallyl diphosphate. Reaction R01123 (idi, fni), as in step 8 of module M00096.

Glyoxylate cycle (module M00012, complete in this genome)
(1) Acetyl-CoA + Oxaloacetate <=> Citrate. Citrate + CoA <=> Acetyl-CoA + H2O + Oxaloacetate (R00351, EC 2.3.3.1, 2.3.3.5). Catalysed by citrate synthase: KV110_04030, KV110_04045, KV110_30475.
(2) Citrate <=> cis-Aconitate. Citrate <=> cis-Aconitate + H2O (R01325, EC 4.2.1.3). Catalysed by aconitate hydratase: KV110_26855.
(3) cis-Aconitate <=> Isocitrate. Isocitrate <=> cis-Aconitate + H2O (R01900, EC 4.2.1.3). Catalysed by aconitate hydratase: KV110_26855.
(4) Isocitrate <=> Glyoxylate. Isocitrate <=> Succinate + Glyoxylate (R00479, EC 4.1.3.1). Catalysed by isocitrate/methylisocitrate lyase: aceA (KV110_38370).
(5) Acetyl-CoA + Glyoxylate <=> (S)-Malate. (S)-Malate + CoA <=> Acetyl-CoA + H2O + Glyoxylate (R00472, EC 2.3.3.9). Catalysed by malate synthase: KV110_19940.
(6) (S)-Malate <=> Oxaloacetate. (S)-Malate + NAD+ <=> Oxaloacetate + NADH + H+ (R00342, EC 1.1.1.37). Catalysed by malate dehydrogenase: KV110_27770.

Threonine biosynthesis, aspartate => homoserine => threonine (module M00018, complete in this genome)
(1) L-Aspartate <=> 4-Phospho-L-aspartate. ATP + L-Aspartate <=> ADP + 4-Phospho-L-aspartate (R00480, EC 2.7.2.4). Catalysed by aspartate kinase: KV110_02155, KV110_28155.
(2) 4-Phospho-L-aspartate <=> L-Aspartate 4-semialdehyde. L-Aspartate 4-semialdehyde + Orthophosphate + NADP+ <=> 4-Phospho-L-aspartate + NADPH + H+ (R02291, EC 1.2.1.11). Catalysed by aspartate-semialdehyde dehydrogenase: KV110_02160.
(3) L-Aspartate 4-semialdehyde <=> L-Homoserine. L-Homoserine + NAD+ <=> L-Aspartate 4-semialdehyde + NADH + H+ (R01773, EC 1.1.1.3). Catalysed by homoserine dehydrogenase: KV110_06760. Alternatively: L-Homoserine + NADP+ <=> L-Aspartate 4-semialdehyde + NADPH + H+ (R01775, EC 1.1.1.3). Catalysed by homoserine dehydrogenase: KV110_06760.
(4) L-Homoserine <=> O-Phospho-L-homoserine. ATP + L-Homoserine <=> ADP + O-Phospho-L-homoserine (R01771, EC 2.7.1.39). Catalysed by homoserine kinase: thrB (KV110_06770).
(5) O-Phospho-L-homoserine <=> L-Threonine. O-Phospho-L-homoserine + H2O <=> L-Threonine + Orthophosphate (R01466, EC 4.2.3.1). Catalysed by threonine synthase: thrC (KV110_06765), KV110_14510.

Lycopene biosynthesis, geranylgeranyl-PP => lycopene (module M00097, complete in this genome)
(1) Geranylgeranyl diphosphate <=> Prephytoene diphosphate. 2 Geranylgeranyl diphosphate <=> Diphosphate + Prephytoene diphosphate (R02065, EC 2.5.1.32). Catalysed by 15-cis-phytoene synthase: KV110_11565.
(2) Prephytoene diphosphate <=> 15-cis-Phytoene. Prephytoene diphosphate <=> Diphosphate + 15-cis-Phytoene (R04218, EC 2.5.1.32). Catalysed by 15-cis-phytoene synthase: KV110_11565.
(3) 15-cis-Phytoene <=> 15,9'-dicis-Phytofluene. Reaction R09653. No gene is listed for this step.
(4) 15,9'-dicis-Phytofluene <=> 9,15,9'-tricis-zeta-Carotene. Reaction R09654. No gene is listed for this step.
(5) 9,15,9'-tricis-zeta-Carotene <=> 9,9'-dicis-zeta-Carotene. Reaction R09655. No gene is listed for this step.
(6) 9,9'-dicis-zeta-Carotene <=> 7,9,9'-tricis-Neurosporene. Reaction R09656. No gene is listed for this step.
(7) 7,9,9'-tricis-Neurosporene <=> 7,9,7',9'-tetracis-Lycopene. Reaction R09658. No gene is listed for this step.
(8) 7,9,7',9'-tetracis-Lycopene <=> Lycopene. Reaction R07512. No gene is listed for this step.
(9) From the product of step 2: 15-cis-Phytoene <=> all-trans-Phytofluene. 15-cis-Phytoene + Acceptor <=> all-trans-Phytofluene + Reduced acceptor (R09692, EC 1.3.99.28, 1.3.99.29, 1.3.99.31). Catalysed by phytoene desaturase: crtI (KV110_11575).
(10) all-trans-Phytofluene <=> all-trans-zeta-Carotene. all-trans-Phytofluene + Acceptor <=> all-trans-zeta-Carotene + Reduced acceptor (R04787, EC 1.3.99.28, 1.3.99.29, 1.3.99.31). Catalysed by phytoene desaturase: crtI.
(11) all-trans-zeta-Carotene <=> all-trans-Neurosporene. all-trans-zeta-Carotene + Reduced acceptor + Oxygen <=> all-trans-Neurosporene + 2 H2O + Acceptor (R04798, EC 1.3.99.26, 1.3.99.28, 1.3.99.31). Catalysed by phytoene desaturase: crtI.
(12) all-trans-Neurosporene <=> Lycopene. all-trans-Neurosporene + Reduced acceptor + Oxygen <=> Lycopene + Acceptor + 2 H2O (R04800, EC 1.3.99.26, 1.3.99.31). Catalysed by phytoene desaturase: crtI.

Ornithine-ammonia cycle (module M00978, complete in this genome)
(1) Ammonia <=> L-Glutamine. ATP + L-Glutamate + Ammonia <=> ADP + Orthophosphate + L-Glutamine (R00253, EC 6.3.1.2). Catalysed by glutamine synthetase: KV110_09775, KV110_11155, glnA (KV110_11235), glnA (KV110_26025), KV110_31565.
(2) L-Glutamine <=> Carbamoyl phosphate. 2 ATP + L-Glutamine + HCO3- + H2O <=> 2 ADP + Orthophosphate + L-Glutamate + Carbamoyl phosphate (R00575, EC 6.3.5.5). Catalysed by carbamoyl-phosphate synthase large subunit: KV110_17825, carB (KV110_27510); carbamoyl-phosphate synthase small subunit: carA (KV110_27515).
(3) Carbamoyl phosphate <=> L-Citrulline. Carbamoyl phosphate + L-Ornithine <=> Orthophosphate + L-Citrulline (R01398, EC 2.1.3.3). Catalysed by ornithine carbamoyltransferase: argF (KV110_12920).
(4) L-Citrulline <=> N-(L-Arginino)succinate. ATP + L-Citrulline + L-Aspartate <=> AMP + Diphosphate + N-(L-Arginino)succinate (R01954, EC 6.3.4.5). Catalysed by argininosuccinate synthase: KV110_12935.
(5) N-(L-Arginino)succinate <=> L-Arginine. N-(L-Arginino)succinate <=> Fumarate + L-Arginine (R01086, EC 4.3.2.1). Catalysed by argininosuccinate lyase: argH (KV110_12940).
(6) L-Arginine <=> CO2 + Ammonia. L-Arginine + 2 H2O <=> L-Ornithine + CO2 + 2 Ammonia (R13308, EC 3.5.3.27). Catalysed by arginine dihydrolase: KV110_25865.

Pantothenate biosynthesis, valine/L-aspartate => pantothenate (module M00119, complete in this genome)
(1) L-Valine <=> 3-Methyl-2-oxobutanoic acid. Reaction R01214 (KV110_02185, KV110_11330), as in step 5 of module M00019.
(2) 3-Methyl-2-oxobutanoic acid <=> 2-Dehydropantoate. 5,10-Methylenetetrahydrofolate + 3-Methyl-2-oxobutanoic acid + H2O <=> Tetrahydrofolate + 2-Dehydropantoate (R01226, EC 2.1.2.11). Catalysed by 3-methyl-2-oxobutanoate hydroxymethyltransferase: panB (KV110_11145).
(3) 2-Dehydropantoate <=> (R)-Pantoate. (R)-Pantoate + NADP+ <=> 2-Dehydropantoate + NADPH + H+ (R02472, EC 1.1.1.169). Catalysed by 2-dehydropantoate 2-reductase: KV110_25950.
(4) New starting compound: L-Aspartate <=> beta-Alanine. L-Aspartate <=> beta-Alanine + CO2 (R00489, EC 4.1.1.11). Catalysed by aspartate 1-decarboxylase: KV110_02705.
(5) (R)-Pantoate + beta-Alanine <=> Pantothenate. ATP + (R)-Pantoate + beta-Alanine <=> AMP + Diphosphate + Pantothenate (R02473, EC 6.3.2.1). Catalysed by pantoate--beta-alanine ligase: panC (KV110_02700).

Leucine biosynthesis, 2-oxoisovalerate => 2-oxoisocaproate (module M00432, complete in this genome)
(1) 3-Methyl-2-oxobutanoic acid + Acetyl-CoA <=> alpha-Isopropylmalate. alpha-Isopropylmalate + CoA <=> Acetyl-CoA + 3-Methyl-2-oxobutanoic acid + H2O (R01213, EC 2.3.3.13). Catalysed by 2-isopropylmalate synthase: leuA (KV110_02085), KV110_19385.
(2) alpha-Isopropylmalate <=> (2R,3S)-3-Isopropylmalate. alpha-Isopropylmalate <=> 2-Isopropylmaleate + H2O (R03968, EC 4.2.1.33). Catalysed by 3-isopropylmalate/(R)-2-methylmalate dehydratase large subunit: leuC (KV110_30610); 3-isopropylmalate/(R)-2-methylmalate dehydratase small subunit: leuD (KV110_30605). Then: (2R,3S)-3-Isopropylmalate <=> 2-Isopropylmaleate + H2O (R04001, EC 4.2.1.33). Catalysed by 3-isopropylmalate/(R)-2-methylmalate dehydratase large subunit: leuC; 3-isopropylmalate/(R)-2-methylmalate dehydratase small subunit: leuD.
(3) (2R,3S)-3-Isopropylmalate => 4-Methyl-2-oxopentanoate. (2R,3S)-3-Isopropylmalate + NAD+ <=> (2S)-2-Isopropyl-3-oxosuccinate + NADH + H+ (R04426, EC 1.1.1.85). Catalysed by 3-isopropylmalate dehydrogenase: KV110_12435, KV110_30665. Then: 4-Methyl-2-oxopentanoate + CO2 <=> (2S)-2-Isopropyl-3-oxosuccinate (R01652). Non-enzymatic.

dTDP-L-Rha biosynthesis, Glc-1P => dTDP-L-Rha (module M00793, complete in this genome)
(1) D-Glucose 1-phosphate <=> dTDP-glucose. dTTP + D-Glucose 1-phosphate <=> Diphosphate + dTDP-glucose (R02328, EC 2.7.7.24). Catalysed by glucose-1-phosphate thymidylyltransferase: rfbA (KV110_00840).
(2) dTDP-glucose <=> dTDP-4-oxo-6-deoxy-D-glucose. dTDP-glucose <=> dTDP-4-oxo-6-deoxy-D-glucose + H2O (R06513, EC 4.2.1.46). Catalysed by dTDP-glucose 4,6-dehydratase: rfbB (KV110_00860), rfbB (KV110_17830).
(3) dTDP-4-oxo-6-deoxy-D-glucose <=> dTDP-4-dehydro-beta-L-rhamnose (R06514, EC 5.1.3.13). Catalysed by dTDP-4-dehydrorhamnose 3,5-epimerase: KV110_00835, KV110_14295, rfbC (KV110_19735).
(4) dTDP-4-dehydro-beta-L-rhamnose <=> dTDP-L-rhamnose. dTDP-L-rhamnose + NADP+ <=> dTDP-4-dehydro-beta-L-rhamnose + NADPH + H+ (R02777, EC 1.1.1.133). Catalysed by dTDP-4-dehydrorhamnose reductase: rfbD (KV110_34275).

C10-C20 isoprenoid biosynthesis, bacteria (module M00364, complete in this genome)
(1) Dimethylallyl diphosphate + Isopentenyl diphosphate <=> Geranyl diphosphate. Dimethylallyl diphosphate + Isopentenyl diphosphate <=> Diphosphate + Geranyl diphosphate (R01658, EC 2.5.1.1). Catalysed by geranylgeranyl diphosphate synthase, type I: KV110_11580, KV110_17515, KV110_22640, KV110_32300.
(2) Geranyl diphosphate + Isopentenyl diphosphate <=> trans,trans-Farnesyl diphosphate. Geranyl diphosphate + Isopentenyl diphosphate <=> Diphosphate + trans,trans-Farnesyl diphosphate (R02003, EC 2.5.1.10). Catalysed by geranylgeranyl diphosphate synthase, type I: KV110_11580, KV110_17515, KV110_22640, KV110_32300.
(3) trans,trans-Farnesyl diphosphate + Isopentenyl diphosphate <=> Geranylgeranyl diphosphate. trans,trans-Farnesyl diphosphate + Isopentenyl diphosphate <=> Diphosphate + Geranylgeranyl diphosphate (R02061, EC 2.5.1.29). Catalysed by geranylgeranyl diphosphate synthase, type I: KV110_11580, KV110_17515, KV110_22640, KV110_32300.

Menaquinone biosynthesis, chorismate (+ polyprenyl-PP) => menaquinol (module M00116, partly present)
(1) Chorismate <=> Isochorismate (R01717, EC 5.4.4.2). Catalysed by isochorismate synthase: KV110_35830, KV110_39975.
(2) Isochorismate <=> 2-Succinyl-5-enolpyruvyl-6-hydroxy-3-cyclohexene-1-carboxylate. Isochorismate + 2-Oxoglutarate <=> 2-Succinyl-5-enolpyruvyl-6-hydroxy-3-cyclohexene-1-carboxylate + CO2 (R08165, EC 2.2.1.9). Catalysed by 2-succinyl-5-enolpyruvyl-6-hydroxy-3-cyclohexene-1-carboxylate synthase: menD (KV110_37800).
(3) 2-Succinyl-5-enolpyruvyl-6-hydroxy-3-cyclohexene-1-carboxylate <=> (1R,6R)-6-Hydroxy-2-succinylcyclohexa-2,4-diene-1-carboxylate. Reaction R08166. No gene is listed for this step.
(4) (1R,6R)-6-Hydroxy-2-succinylcyclohexa-2,4-diene-1-carboxylate <=> 2-Succinylbenzoate. 2-Succinylbenzoate + H2O <=> (1R,6R)-6-Hydroxy-2-succinylcyclohexa-2,4-diene-1-carboxylate (R04031, EC 4.2.1.113). Catalysed by o-succinylbenzoate synthase: KV110_40415.
(5) 2-Succinylbenzoate <=> 2-Succinylbenzoyl-CoA. ATP + 2-Succinylbenzoate + CoA <=> AMP + Diphosphate + 2-Succinylbenzoyl-CoA (R04030, EC 6.2.1.26). Catalysed by o-succinylbenzoate---CoA ligase: menE (KV110_37825).
(6) 2-Succinylbenzoyl-CoA <=> 1,4-Dihydroxy-2-naphthoyl-CoA. 2-Succinylbenzoyl-CoA <=> 1,4-Dihydroxy-2-naphthoyl-CoA + H2O (R07263, EC 4.1.3.36). Catalysed by naphthoate synthase: KV110_37815.
(7) 1,4-Dihydroxy-2-naphthoyl-CoA <=> 1,4-Dihydroxy-2-naphthoate. 1,4-Dihydroxy-2-naphthoyl-CoA + H2O <=> 1,4-Dihydroxy-2-naphthoate + CoA (R07262, EC 3.1.2.28). Catalysed by 1,4-dihydroxy-2-naphthoyl-CoA hydrolase: KV110_20080.
(8) 1,4-Dihydroxy-2-naphthoate + all-trans-Polyprenyl diphosphate <=> Demethylmenaquinol. all-trans-Polyprenyl diphosphate + 1,4-Dihydroxy-2-naphthoate <=> Demethylmenaquinol + Diphosphate + CO2 (R10757, EC 2.5.1.74). Catalysed by 1,4-dihydroxy-2-naphthoate polyprenyltransferase: KV110_37860.
(9) Demethylmenaquinol <=> Menaquinol. Demethylmenaquinol + S-Adenosyl-L-methionine <=> Menaquinol + S-Adenosyl-L-homocysteine (R09736, EC 2.1.1.163). Catalysed by demethylmenaquinone methyltransferase / 2-methoxy-6-polyprenyl-1,4-benzoquinol methylase: KV110_10440, KV110_37765.

Lysine biosynthesis, DAP aminotransferase pathway, aspartate => lysine (module M00527, partly present)
(1) L-Aspartate <=> 4-Phospho-L-aspartate. Reaction R00480 (KV110_02155, KV110_28155), as in step 1 of module M00018.
(2) 4-Phospho-L-aspartate <=> L-Aspartate 4-semialdehyde. Reaction R02291 (KV110_02160), as in step 2 of module M00018.
(3) L-Aspartate 4-semialdehyde <=> (2S,4S)-4-Hydroxy-2,3,4,5-tetrahydrodipicolinate. L-Aspartate 4-semialdehyde + Pyruvate <=> (2S,4S)-4-Hydroxy-2,3,4,5-tetrahydrodipicolinate + H2O (R10147, EC 4.3.3.7). Catalysed by 4-hydroxy-tetrahydrodipicolinate synthase: dapA (KV110_18090), KV110_18585, dapA (KV110_29240).
(4) (2S,4S)-4-Hydroxy-2,3,4,5-tetrahydrodipicolinate <=> 2,3,4,5-Tetrahydrodipicolinate. 2,3,4,5-Tetrahydrodipicolinate + NAD+ + H2O <=> (2S,4S)-4-Hydroxy-2,3,4,5-tetrahydrodipicolinate + NADH + H+ (R04198, EC 1.17.1.8). Catalysed by 4-hydroxy-tetrahydrodipicolinate reductase: dapB (KV110_29290). Alternatively: 2,3,4,5-Tetrahydrodipicolinate + NADP+ + H2O <=> (2S,4S)-4-Hydroxy-2,3,4,5-tetrahydrodipicolinate + NADPH + H+ (R04199, EC 1.17.1.8). Catalysed by 4-hydroxy-tetrahydrodipicolinate reductase: dapB.
(5) 2,3,4,5-Tetrahydrodipicolinate <=> LL-2,6-Diaminoheptanedioate. Reaction R07613. No gene is listed for this step.
(6) LL-2,6-Diaminoheptanedioate <=> meso-2,6-Diaminoheptanedioate (R02735, EC 5.1.1.7). Catalysed by diaminopimelate epimerase: dapF (KV110_08725), dapF (KV110_28975), dapF (KV110_30575).
(7) meso-2,6-Diaminoheptanedioate <=> L-Lysine. meso-2,6-Diaminoheptanedioate <=> L-Lysine + CO2 (R00451, EC 4.1.1.20). Catalysed by diaminopimelate decarboxylase: lysA (KV110_06755), KV110_08660, lysA (KV110_08665), KV110_12530, KV110_20315, KV110_36145.

Shikimate pathway, phosphoenolpyruvate + erythrose-4P => chorismate (module M00022, partly present)
(1) Phosphoenolpyruvate + D-Erythrose 4-phosphate <=> 2-Dehydro-3-deoxy-D-arabino-heptonate 7-phosphate. Phosphoenolpyruvate + D-Erythrose 4-phosphate + H2O <=> 2-Dehydro-3-deoxy-D-arabino-heptonate 7-phosphate + Orthophosphate (R01826, EC 2.5.1.54). Catalysed by 3-deoxy-7-phosphoheptulonate synthase: KV110_03845, KV110_11550.
(2) 2-Dehydro-3-deoxy-D-arabino-heptonate 7-phosphate <=> 3-Dehydroquinate. 2-Dehydro-3-deoxy-D-arabino-heptonate 7-phosphate <=> 3-Dehydroquinate + Orthophosphate (R03083, EC 4.2.3.4). Catalysed by 3-dehydroquinate synthase: aroB (KV110_27645).
(3) 3-Dehydroquinate <=> 3-Dehydroshikimate. 3-Dehydroquinate <=> 3-Dehydroshikimate + H2O (R03084, EC 4.2.1.10). Catalysed by 3-dehydroquinate dehydratase II: aroQ (KV110_40150).
(4) 3-Dehydroshikimate <=> Shikimate. Reaction R02413. No gene is listed for this step.
(5) Shikimate <=> Shikimate 3-phosphate. ATP + Shikimate <=> ADP + Shikimate 3-phosphate (R02412, EC 2.7.1.71). Catalysed by shikimate kinase: KV110_27640.
(6) Shikimate 3-phosphate <=> 5-O-(1-Carboxyvinyl)-3-phosphoshikimate. Phosphoenolpyruvate + Shikimate 3-phosphate <=> Orthophosphate + 5-O-(1-Carboxyvinyl)-3-phosphoshikimate (R03460, EC 2.5.1.19). Catalysed by 3-phosphoshikimate 1-carboxyvinyltransferase: aroA (KV110_34025).
(7) 5-O-(1-Carboxyvinyl)-3-phosphoshikimate <=> Chorismate. 5-O-(1-Carboxyvinyl)-3-phosphoshikimate <=> Chorismate + Orthophosphate (R01714, EC 4.2.3.5). Catalysed by chorismate synthase: aroC (KV110_27635).

Tryptophan biosynthesis, chorismate => tryptophan (module M00023, partly present)
(1) Chorismate <=> Anthranilate. Chorismate + Ammonia <=> Anthranilate + Pyruvate + H2O (R00985, EC 4.1.3.27). Catalysed by anthranilate synthase component I: KV110_12310. Alternatively: Chorismate + L-Glutamine <=> Anthranilate + Pyruvate + L-Glutamate (R00986, EC 4.1.3.27). Catalysed by anthranilate synthase component I: KV110_12310.
(2) Anthranilate <=> N-(5-Phospho-D-ribosyl)anthranilate. N-(5-Phospho-D-ribosyl)anthranilate + Diphosphate <=> Anthranilate + 5-Phospho-alpha-D-ribose 1-diphosphate (R01073, EC 2.4.2.18). Catalysed by anthranilate phosphoribosyltransferase: trpD (KV110_11515).
(3) N-(5-Phospho-D-ribosyl)anthranilate <=> 1-(2-Carboxyphenylamino)-1-deoxy-D-ribulose 5-phosphate (R03509, EC 5.3.1.24). Catalysed by phosphoribosyl isomerase A: priA.
(4) 1-(2-Carboxyphenylamino)-1-deoxy-D-ribulose 5-phosphate <=> Indoleglycerol phosphate. 1-(2-Carboxyphenylamino)-1-deoxy-D-ribulose 5-phosphate <=> Indoleglycerol phosphate + CO2 + H2O (R03508, EC 4.1.1.48). Catalysed by indole-3-glycerol phosphate synthase: trpC (KV110_12320).
(5) Indoleglycerol phosphate <=> L-Tryptophan. L-Serine + Indoleglycerol phosphate <=> L-Tryptophan + D-Glyceraldehyde 3-phosphate + H2O (R02722, EC 4.2.1.20). Catalysed by tryptophan synthase alpha chain: trpA (KV110_12330); tryptophan synthase beta chain: trpB (KV110_12325).

Riboflavin biosynthesis, plants and bacteria, GTP => riboflavin/FMN/FAD (module M00125, partly present)
(1) GTP <=> 2,5-Diamino-6-(5-phospho-D-ribosylamino)pyrimidin-4(3H)-one. GTP + 4 H2O <=> Formate + 2,5-Diamino-6-(5-phospho-D-ribosylamino)pyrimidin-4(3H)-one + 2 Orthophosphate (R00425, EC 3.5.4.25). Catalysed by GTP cyclohydrolase II: KV110_21825; 3,4-dihydroxy 2-butanone 4-phosphate synthase / GTP cyclohydrolase II: KV110_27385.
(2) 2,5-Diamino-6-(5-phospho-D-ribosylamino)pyrimidin-4(3H)-one <=> 5-Amino-6-(5'-phosphoribosylamino)uracil. Reaction R03459. No gene is listed for this step.
(3) 5-Amino-6-(5'-phosphoribosylamino)uracil <=> 5-Amino-6-(5'-phospho-D-ribitylamino)uracil. Reaction R03458. No gene is listed for this step.
(4) 5-Amino-6-(5'-phospho-D-ribitylamino)uracil <=> 5-Amino-6-(1-D-ribitylamino)uracil. Reaction R07280. No gene is listed for this step.
(5) New starting compound: D-Ribulose 5-phosphate <=> L-3,4-Dihydroxybutan-2-one 4-phosphate. D-Ribulose 5-phosphate <=> L-3,4-Dihydroxybutan-2-one 4-phosphate + Formate (R07281, EC 4.1.99.12). Catalysed by 3,4-dihydroxy 2-butanone 4-phosphate synthase / GTP cyclohydrolase II: KV110_27385.
(6) 5-Amino-6-(1-D-ribitylamino)uracil + L-3,4-Dihydroxybutan-2-one 4-phosphate <=> 6,7-Dimethyl-8-(D-ribityl)lumazine. 5-Amino-6-(1-D-ribitylamino)uracil + L-3,4-Dihydroxybutan-2-one 4-phosphate <=> 6,7-Dimethyl-8-(D-ribityl)lumazine + 2 H2O + Orthophosphate (R04457, EC 2.5.1.78). Catalysed by 6,7-dimethyl-8-ribityllumazine synthase: KV110_11180, ribH (KV110_27380).
(7) 6,7-Dimethyl-8-(D-ribityl)lumazine <=> Riboflavin. 2 6,7-Dimethyl-8-(D-ribityl)lumazine <=> Riboflavin + 5-Amino-6-(1-D-ribitylamino)uracil (R00066, EC 2.5.1.9). Catalysed by riboflavin synthase: KV110_27390.
(8) Riboflavin <=> FMN. ATP + Riboflavin <=> ADP + FMN (R00549, EC 2.7.1.26). Catalysed by riboflavin kinase / FMN adenylyltransferase: KV110_29435.
(9) FMN <=> FAD. ATP + FMN <=> Diphosphate + FAD (R00161, EC 2.7.7.2). Catalysed by riboflavin kinase / FMN adenylyltransferase: KV110_29435.

Trehalose biosynthesis, D-glucose-1P => trehalose (module M00565, partly present)
(1) D-Glucose 1-phosphate <=> ADP-glucose. ATP + D-Glucose 1-phosphate <=> Diphosphate + ADP-glucose (R00948, EC 2.7.7.27). Catalysed by glucose-1-phosphate adenylyltransferase: glgC (KV110_34760).
(2) ADP-glucose <=> Amylose. Reaction R02421. No gene is listed for this step.
(3) Amylose <=> Starch (R02110, EC 2.4.1.18). Catalysed by 1,4-alpha-glucan branching enzyme: glgB (KV110_06955); 1,4-alpha-glucan branching enzyme: KV110_31090.
(4) Starch <=> Maltodextrin. Starch + n H2O <=> (n+1) Maltodextrin (R11261, EC 3.2.1.68). Catalysed by isoamylase: glgX (KV110_12045).
(5) Maltodextrin <=> 1-alpha-D-[(1->4)-alpha-D-Glucosyl](n-1)-alpha-D-glucopyranoside (R01824, EC 5.4.99.15). Catalysed by (1->4)-alpha-D-glucan 1-alpha-D-glucosylmutase: treY (KV110_12040).
(6) 1-alpha-D-[(1->4)-alpha-D-Glucosyl](n-1)-alpha-D-glucopyranoside <=> alpha,alpha-Trehalose. 1-alpha-D-[(1->4)-alpha-D-Glucosyl](n-1)-alpha-D-glucopyranoside + H2O <=> alpha,alpha-Trehalose + Maltodextrin (R11256, EC 3.2.1.141). Catalysed by maltooligosyltrehalose trehalohydrolase: treZ (KV110_12000).

Phenylalanine biosynthesis, chorismate => phenylpyruvate => phenylalanine (module M00024, partly present)
(1) Chorismate <=> Prephenate (R01715, EC 5.4.99.5). Catalysed by chorismate mutase: aroQ (KV110_00250), KV110_36890.
(2) Prephenate <=> Phenylpyruvate. Prephenate <=> Phenylpyruvate + H2O + CO2 (R01373, EC 4.2.1.51, 4.2.1.91). Catalysed by cyclohexadienyl dehydratase: KV110_27155; prephenate dehydratase: pheA (KV110_00460).
(3) Phenylpyruvate <=> L-Phenylalanine. L-Phenylalanine + 2-Oxoglutarate <=> Phenylpyruvate + L-Glutamate (R00694, EC 2.6.1.1, 2.6.1.9). Catalysed by aspartate aminotransferase: KV110_23750; histidinol-phosphate aminotransferase: hisC, cobC, KV110_12225.

dTDP-D-forosamine biosynthesis (module M00802, partly present)
(1) dTDP-4-oxo-6-deoxy-D-glucose <=> dTDP-3,4-dioxo-2,6-dideoxy-D-glucose. dTDP-4-oxo-6-deoxy-D-glucose <=> dTDP-3,4-dioxo-2,6-dideoxy-D-glucose + H2O (R05518, EC 4.2.1.159). Catalysed by dTDP-4-dehydro-6-deoxy-alpha-D-glucopyranose 2,3-dehydratase: KV110_14290, KV110_35800.
(2) dTDP-3,4-dioxo-2,6-dideoxy-D-glucose <=> dTDP-4-oxo-2,6-dideoxy-D-glucose. dTDP-3,4-dioxo-2,6-dideoxy-D-glucose + NADPH + H+ <=> dTDP-4-oxo-2,6-dideoxy-D-glucose + NADP+ (R05526, EC 1.1.1.384). Catalysed by dTDP-3,4-didehydro-2,6-dideoxy-alpha-D-glucose 3-reductase: KV110_14285.
(3) dTDP-4-oxo-2,6-dideoxy-D-glucose <=> dTDP-4-oxo-2,3,6-trideoxy-D-glucose. dTDP-4-oxo-2,6-dideoxy-D-glucose + Reduced ferredoxin + H+ <=> dTDP-4-oxo-2,3,6-trideoxy-D-glucose + H2O + Oxidized ferredoxin (R08930, EC 4.2.1.164). Catalysed by dTDP-4-dehydro-2,6-dideoxy-D-glucose 3-dehydratase: rfbH (KV110_14265).
(4) dTDP-4-oxo-2,3,6-trideoxy-D-glucose <=> dTDP-4-amino-2,3,4,6-tetradeoxy-D-glucose. Reaction R08931. No gene is listed for this step.
(5) dTDP-4-amino-2,3,4,6-tetradeoxy-D-glucose <=> dTDP-D-forosamine. Reaction R08932. No gene is listed for this step.

dTDP-L-megosamine biosynthesis (module M00800, partly present)
(1) dTDP-4-oxo-6-deoxy-D-glucose <=> dTDP-3,4-dioxo-2,6-dideoxy-D-glucose. Reaction R05518 (KV110_14290, KV110_35800), as in step 1 of module M00802.
(2) dTDP-3,4-dioxo-2,6-dideoxy-D-glucose <=> dTDP-3-amino-2,3,6-trideoxy-4-keto-D-glucose. dTDP-3,4-dioxo-2,6-dideoxy-D-glucose + L-Glutamate <=> dTDP-3-amino-2,3,6-trideoxy-4-keto-D-glucose + 2-Oxoglutarate (R06631, EC 2.6.1.-). Catalysed by dTDP-3-amino-2,3,6-trideoxy-4-keto-D-glucose/dTDP-3-amino-3,4,6-trideoxy-alpha-D-glucose/dTDP-2,6-dideoxy-D-kanosamine transaminase: KV110_35795.
(3) dTDP-3-amino-2,3,6-trideoxy-4-keto-D-glucose <=> dTDP-3-N,N-dimethylamino-2,3,6-trideoxy-4-keto-D-glucose. Reaction R11045. No gene is listed for this step.
(4) dTDP-3-N,N-dimethylamino-2,3,6-trideoxy-4-keto-D-glucose <=> dTDP-3-N,N-dimethylamino-4-oxo-2,3,6-trideoxy-L-allose (R11046, EC 5.1.3.-). Catalysed by 5-epimerase: KV110_35790.
(5) dTDP-3-N,N-dimethylamino-4-oxo-2,3,6-trideoxy-L-allose <=> dTDP-L-megosamine. Reaction R11047. No gene is listed for this step.

Ergothioneine biosynthesis, bacteria, histidine => ergothioneine (module M01062, partly present)
(1) L-Glutamate + L-Cysteine => gamma-L-Glutamyl-L-cysteine. ATP + L-Glutamate + L-Cysteine <=> ADP + Orthophosphate + gamma-L-Glutamyl-L-cysteine (R00894, EC 6.3.2.2). Catalysed by glutamate---cysteine ligase: egtA (KV110_36255).
(2) New starting compound: L-Histidine => Hercynine. L-Histidine + 3 S-Adenosyl-L-methionine + H+ <=> Hercynine + 3 S-Adenosyl-L-homocysteine (R01169, EC 2.1.1.44). Catalysed by L-histidine Nalpha-methyltransferase: egtD (KV110_36240).
